AGORA2 Escherichia coli O157 H str H 2687: Propanoate metabolism
Organism: Escherichia coli O157 H str H 2687
11 reactions and 14 genes.

1. Acetoacetyl Coenzyme A:Acetate Coa-Transferase, EC 6.2.1.16
   Acetoacetate + ATP + CoA => Acetoacetyl-CoA + AMP + Diphosphate  (cytosol)
   Genes: unknown gene and ECO2687_RS21105

2. Methylmalonyl-CoA mutase, EC 5.4.99.2
   Succinyl-CoA <=> (R)-methylmalonyl-CoA(5-)  (cytosol)
   Genes: ECO2687_RS15340

3. 2-Oxobutanoate formate lyase, EC 2.3.1.54
   2-Oxobutanoate + CoA => Formate + Propanoyl-CoA  (cytosol)
   Genes: (ECO2687_RS03645 or ECO2687_RS09785 or ECO2687_RS14350 or ECO2687_RS04065) or ECO2687_RS14350

4. 2-Methylcitrate Synthase, EC 2.3.3.5
   H2O + Oxaloacetate + Propanoyl-CoA => 2-methylcitrate(3-) + CoA + H+  (cytosol)
   Genes: ECO2687_RS07290

5. 2-methylcitrate dehydratase, EC 4.2.1.79
   2-methylcitrate(3-) => (Z)-but-2-ene-1,2,3-tricarboxylate + H2O  (cytosol)
   Genes: ECO2687_RS07285

6. 2-methylisocitrate dehydratase, EC 4.2.1.99
   (Z)-but-2-ene-1,2,3-tricarboxylate + H2O => (2S,3R)-3-hydroxybutane-1,2,3-tricarboxylate  (cytosol)

7. methylisocitrate lyase, EC 4.1.3.30
   (2S,3R)-3-hydroxybutane-1,2,3-tricarboxylate <=> Pyruvate + Succinate  (cytosol)
   Genes: ECO2687_RS07295

8. Phosphate acetyltransferase, EC 2.3.1.8
   phosphate + Propanoyl-CoA => CoA + Propanoyl phosphate  (cytosol)
   Genes: ECO2687_RS18510

9. Propionate kinase, EC 2.7.2.1
   ADP + Propanoyl phosphate <=> ATP + Propionate  (cytosol)
   Genes: (ECO2687_RS14345 or ECO2687_RS18515) or ECO2687_RS14345

10. Acetate Coenzyme A Ligase (ADP-Forming), EC 6.2.1.13
   ATP + CoA + Propionate => ADP + phosphate + Propanoyl-CoA  (cytosol)
   Genes: ECO2687_RS07280 and ECO2687_RS09140

11. Acetyl Coenzyme A Synthase (Propionate), EC 6.2.1.17
   ATP + CoA + Propionate => AMP + Propanoyl-CoA + Diphosphate  (cytosol)
   Genes: ECO2687_RS07280